Pathway: Sulfur cycle - Tetrapisispora phaffii
KEGG pathway tpf01320
Organism: Tetrapisispora phaffii (Eukaryotes > Fungi > Ascomycetes > Saccharomycetes)
Derived from the reference map by orthology, which does not show that the pathway is active here.
Class: Pathway map

Sulfur is one of the six most common chemical elements CHNOPS that constitute living organisms. This map shows a biogeochemical cycle of sulfur compounds and how different microorganisms are responsible for chemical transformations under different environments including atmospheric, hydrospheric and lithospheric environments. Details of chemical reactions and responsible enzymes are shown in map00920 for Sulfur metabolism. Here chemical transformations are represented by KEGG modules, including sulfur reduction from elemental sulfur to hydrogen sulfide by sulfur-reducing bacteria and archaea, sulfide oxidation from hydrogen sulfide to elemental sulfur by sulfur-oxidizing phototrophs, sulfur oxidataion from thiosulfate to sulfate by sulfur-oxidizing chemotrophs, dissimilatory sulfate reduction by sulfate-reducing bacteria and archaea, and assimilatory sulfate reduction by both prokaryotes and eukaryotes excluding animals.

## Assimilatory sulfate reduction, sulfate => H2S (module M00176, complete in this genome)
1) Sulfate => Adenylyl sulfate. ATP + Sulfate <=> Diphosphate + Adenylyl sulfate (R00529, EC 2.7.7.4). Catalysed by sulfate adenylyltransferase: TPHA0A04730 (TPHA_0A04730).
2) Adenylyl sulfate => 3'-Phosphoadenylyl sulfate. ATP + Adenylyl sulfate <=> ADP + 3'-Phosphoadenylyl sulfate (R00509, EC 2.7.1.25). Catalysed by adenylylsulfate kinase: TPHA0C04100 (TPHA_0C04100).
3) 3'-Phosphoadenylyl sulfate => Sulfite. Thioredoxin + 3'-Phosphoadenylyl sulfate <=> Thioredoxin disulfide + Sulfite + Adenosine 3',5'-bisphosphate (R02021, EC 1.8.4.8). Catalysed by phosphoadenosine phosphosulfate reductase: TPHA0G00330 (TPHA_0G00330).
4) Sulfite => Hydrogen sulfide. Hydrogen sulfide + 3 NADP+ + 3 H2O <=> Sulfite + 3 NADPH + 3 H+ (R00858, EC 1.8.1.2). Catalysed by sulfite reductase (NADPH) flavoprotein alpha-component: TPHA0C01450 (TPHA_0C01450); sulfite reductase (NADPH) hemoprotein beta-component: TPHA0L00200 (TPHA_0L00200).

## Further reactions
- Hydrogen sulfide => L-Cysteine. O-Acetyl-L-serine + Hydrogen sulfide <=> L-Cysteine + Acetate (R00897, EC 2.5.1.47). Catalysed by cysteine synthase: TPHA0F00890 (TPHA_0F00890); O-acetylhomoserine/O-acetylserine sulfhydrylase: TPHA0F00420 (TPHA_0F00420).

## Modules complete in this genome
- Assimilatory sulfate reduction, sulfate => H2S (M00176)
